AGORA2 Enterococcus faecalis UAA1014: Fatty acid oxidation
Organism: Enterococcus faecalis UAA1014
3 reactions and 5 genes.

1. Acetyl Coenzyme A Carboxylase (ACCOAC), EC 6.4.1.2
   Acetyl-CoA + ATP + Bicarbonate => ADP + H+ + Malonyl-CoA + phosphate  (cytosol)
   Genes: U9O_RS03875

2. Malonyl Coenzyme A-Acp Transacylase (MCOATA), EC 2.3.1.85
   acyl carrier protein + Malonyl-CoA <=> CoA + Malonyl-[acyl-carrier protein]  (cytosol)
   Genes: U9O_RS15470

3. Acetyl Coenzyme A Acp Transacylase (ACOATA), EC 2.3.1.38
   acyl carrier protein + Acetyl-CoA <=> Acetyl-ACP + CoA  (cytosol)
   Genes: U9O_RS15485 and (U9O_RS05055 or U9O_RS15460)

Genes: U9O_RS03875, U9O_RS15485, U9O_RS05055, U9O_RS15460, U9O_RS15470